Saureus_iSB619 (cnapy-org/metabolic-pathway-maps): Reactions with no subsystem
Organism: an organism or community that the file does not name
50 reactions.

1. glycerol teichoic acid synthesis (n=25, glucose sub)
   N-Acetyl-D-glucosamine + 25 CDPglycerol + UDP-N-acetyl-D-mannosamine + 25 UDPglucose → 25 CMP + glycerol teichoic acid (n=25), unlinked, glucose substituted + 51 H+ + 26 UDP  (cytosol)

2. Glucosyl Phosphoglycerol Combination (SA)
   2 glycerol teichoic acid (n=25), unlinked, unsubstituted + 2 glycerol teichoic acid (n=25), unlinked, D-ala substituted + 2 glycerol teichoic acid (n=25), unlinked, glucose substituted → Glucosyl Phosphoglycerol (SA)  (cytosol)

3. SA biomass 4 without ions
   0.42 1,2-Daicylglycerol (Saureus) + 1.27 LL-2,6-Diaminoheptanedioate + 0.01 SA Free Fatty Acids + 0.38 N-Acetyl-D-glucosamine + 1.22 N-Acetyl-D-glucosamine 1-phosphate + 6.6 L-Alanine + 3.11 AMP + 3.88 L-Arginine + 4.48 L-Asparagine + 4.48 L-Aspartate + 20000 ATP + 2.51 Cardiolipin (Saureus) + 2.2 CMP + 0.79 L-Cysteine + 0.76 dAMP + 0.53 dCMP + 0.012068 Diglucosyl-diacylglycerol (SA) 2 + 0.6 dGMP + 0.73 dTMP + 0.23 D-Glucosamine 1-phosphate + 0.38 D-Glucose + 5.3 Glucosyl Phosphoglycerol (SA) + 8.72 L-Glutamine + 9.68 L-Glutamate + 3.51 Glycine + 4.01 GMP + 20000 H2O + 1.45 L-Histidine + 4.06 L-Isoleucine + 5.21 L-Leucine + 5.45 L-Lysine + 1.94 L-Methionine + 0.01 Phosphatidylalanine_SA2 + 0.89 Phosphatidylethanolamine (Saureus) + 2.31 Phosphatidylglycerol (Saureus) + 0.01 Phosphatidylglycine_SA2 + 3.33 L-Phenylalanine + 0.01 Phosphatidylleucine_SA2 + 0.15 Phosphatidyllysine_SA2 + 2.12 L-Proline + 2.6 L-Serine + 2.86 minor teichoic acid (acetylgalactosamine glucose phosphate, n=30) + 2.54 L-Threonine + 1.27 L-Tryptophan + 2.3 L-Tyrosine + 1.78 UDP-N-acetylmuramate + 2.39 UMP + 4.12 L-Valine → 20000 ADP + 20000 H+ + 20000 Phosphate  (cytosol) Closed in the default model.

4. SA biomass 7 without ions
   0.01 10-Formyltetrahydrofolate + 0.42 1,2-Daicylglycerol (Saureus) + 1.27 LL-2,6-Diaminoheptanedioate + 0.01 SA Free Fatty Acids + 0.38 N-Acetyl-D-glucosamine + 1.22 N-Acetyl-D-glucosamine 1-phosphate + 6.6 L-Alanine + 3.11 AMP + 3.88 L-Arginine + 4.48 L-Asparagine + 4.48 L-Aspartate + 20000 ATP + 2.51 Cardiolipin (Saureus) + 2.2 CMP + 0.79 L-Cysteine + 0.76 dAMP + 0.53 dCMP + 0.012068 Diglucosyl-diacylglycerol (SA) 2 + 0.6 dGMP + 0.73 dTMP + 0.01 Flavin adenine dinucleotide oxidized + 0.23 D-Glucosamine 1-phosphate + 5.3 Glucosyl Phosphoglycerol (SA) + 8.72 L-Glutamine + 9.68 L-Glutamate + 3.51 Glycine + 4.01 GMP + 20000 H2O + 0.01 Heme O + 1.45 L-Histidine + 4.06 L-Isoleucine + 5.21 L-Leucine + 5.45 L-Lysine + 1.94 L-Methionine + 0.01 5,10-Methylenetetrahydrofolate + 0.01 Nicotinamide adenine dinucleotide + 0.01 Nicotinamide adenine dinucleotide phosphate + 0.01 Phosphatidylalanine_SA2 + 0.89 Phosphatidylethanolamine (Saureus) + 2.31 Phosphatidylglycerol (Saureus) + 0.01 Phosphatidylglycine_SA2 + 3.33 L-Phenylalanine + 0.01 Phosphatidylleucine_SA2 + 0.15 Phosphatidyllysine_SA2 + 2.12 L-Proline + 0.01 Putrescine + 2.6 L-Serine + 0.01 Siroheme + 0.01 Spermidine + 2.86 minor teichoic acid (acetylgalactosamine glucose phosphate, n=30) + 0.01 5,6,7,8-Tetrahydrofolate + 2.54 L-Threonine + 1.27 L-Tryptophan + 2.3 L-Tyrosine + 1.78 UDP-N-acetylmuramate + 2.39 UMP + 4.12 L-Valine → 20000 ADP + 20000 H+ + 20000 Phosphate  (cytosol) Closed in the default model.

5. SA biomass 7 without ions
   0.01 10-Formyltetrahydrofolate + 0.42 1,2-Daicylglycerol (Saureus) + 1.27 LL-2,6-Diaminoheptanedioate + 0.01 SA Free Fatty Acids + 0.38 N-Acetyl-D-glucosamine + 1.22 N-Acetyl-D-glucosamine 1-phosphate + 6.6 L-Alanine + 3.11 AMP + 3.88 L-Arginine + 4.48 L-Asparagine + 4.48 L-Aspartate + 20000 ATP + 2.51 Cardiolipin (Saureus) + 2.2 CMP + 0.79 L-Cysteine + 0.76 dAMP + 0.53 dCMP + 0.012068 Diglucosyl-diacylglycerol (SA) 2 + 0.6 dGMP + 0.73 dTMP + 0.01 Flavin adenine dinucleotide oxidized + 0.23 D-Glucosamine 1-phosphate + 5.3 Glucosyl Phosphoglycerol (SA) + 8.72 L-Glutamine + 9.68 L-Glutamate + 3.51 Glycine + 4.01 GMP + 20000 H2O + 1.45 L-Histidine + 4.06 L-Isoleucine + 5.21 L-Leucine + 5.45 L-Lysine + 1.94 L-Methionine + 0.01 5,10-Methylenetetrahydrofolate + 0.01 Nicotinamide adenine dinucleotide + 0.01 Nicotinamide adenine dinucleotide phosphate + 0.01 Phosphatidylalanine_SA2 + 0.89 Phosphatidylethanolamine (Saureus) + 2.31 Phosphatidylglycerol (Saureus) + 0.01 Phosphatidylglycine_SA2 + 3.33 L-Phenylalanine + 0.01 Phosphatidylleucine_SA2 + 0.15 Phosphatidyllysine_SA2 + 2.12 L-Proline + 0.01 Putrescine + 2.6 L-Serine + 0.01 Spermidine + 2.86 minor teichoic acid (acetylgalactosamine glucose phosphate, n=30) + 0.01 5,6,7,8-Tetrahydrofolate + 2.54 L-Threonine + 1.27 L-Tryptophan + 2.3 L-Tyrosine + 1.78 UDP-N-acetylmuramate + 2.39 UMP + 4.12 L-Valine → 20000 ADP + 20000 H+ + 20000 Phosphate  (cytosol) Closed in the default model.

6. SA biomass 3 without ions
   0.42 1,2-Diacylglycerol (E.coli) + 1.27 LL-2,6-Diaminoheptanedioate + 0.01 SA Free Fatty Acids + 0.38 N-Acetyl-D-glucosamine + 1.22 N-Acetyl-D-glucosamine 1-phosphate + 6.6 L-Alanine + 3.11 AMP + 3.88 L-Arginine + 4.48 L-Asparagine + 4.48 L-Aspartate + 20 ATP + 2.51 Cardiolipin (Ecoli) + 2.2 CMP + 0.79 L-Cysteine + 0.76 dAMP + 0.53 dCMP + 0.012068 Diglucosyl-diacylglycerol (SA) + 0.6 dGMP + 0.73 dTMP + 0.23 D-Glucosamine 1-phosphate + 0.38 D-Glucose + 5.3 Glucosyl Phosphoglycerol (SA) + 8.72 L-Glutamine + 9.68 L-Glutamate + 3.51 Glycine + 4.01 GMP + 20 H2O + 1.45 L-Histidine + 4.06 L-Isoleucine + 5.21 L-Leucine + 5.45 L-Lysine + 1.94 L-Methionine + 0.01 Phosphatidylananine_SA + 0.89 Phosphatidylethanolamine (ecoli) + 2.31 Phosphatidylglycerol (Ecoli) + 0.01 Phosphatidylglycine_SA + 3.33 L-Phenylalanine + 0.01 Phosphatidylleucine_SA + 0.15 Phosphatidyllysine_SA + 2.12 L-Proline + 2.6 L-Serine + 2.86 minor teichoic acid (acetylgalactosamine glucose phosphate, n=30) + 2.54 L-Threonine + 1.27 L-Tryptophan + 2.3 L-Tyrosine + 1.78 UDP-N-acetylmuramate + 2.39 UMP + 4.12 L-Valine → 20 ADP + 20 H+ + 20 Phosphate  (cytosol) Closed in the default model.

7. SA biomass 3 without ions
   0.42 1,2-Diacylglycerol (E.coli) + 1.27 LL-2,6-Diaminoheptanedioate + 0.01 SA Free Fatty Acids + 0.38 N-Acetyl-D-glucosamine + 1.22 N-Acetyl-D-glucosamine 1-phosphate + 6.6 L-Alanine + 3.11 AMP + 3.88 L-Arginine + 4.48 L-Asparagine + 4.48 L-Aspartate + 20000 ATP + 2.51 Cardiolipin (Ecoli) + 2.2 CMP + 0.79 L-Cysteine + 0.76 dAMP + 0.53 dCMP + 0.012068 Diglucosyl-diacylglycerol (SA) + 0.6 dGMP + 0.73 dTMP + 0.23 D-Glucosamine 1-phosphate + 0.38 D-Glucose + 5.3 Glucosyl Phosphoglycerol (SA) + 8.72 L-Glutamine + 9.68 L-Glutamate + 3.51 Glycine + 4.01 GMP + 20000 H2O + 1.45 L-Histidine + 4.06 L-Isoleucine + 5.21 L-Leucine + 5.45 L-Lysine + 1.94 L-Methionine + 0.01 Phosphatidylananine_SA + 0.89 Phosphatidylethanolamine (ecoli) + 2.31 Phosphatidylglycerol (Ecoli) + 0.01 Phosphatidylglycine_SA + 3.33 L-Phenylalanine + 0.01 Phosphatidylleucine_SA + 0.15 Phosphatidyllysine_SA + 2.12 L-Proline + 2.6 L-Serine + 2.86 minor teichoic acid (acetylgalactosamine glucose phosphate, n=30) + 2.54 L-Threonine + 1.27 L-Tryptophan + 2.3 L-Tyrosine + 1.78 UDP-N-acetylmuramate + 2.39 UMP + 4.12 L-Valine → 20000 ADP + 20000 H+ + 20000 Phosphate  (cytosol) Closed in the default model.

8. SA biomass 6 without ions
   0.42 1,2-Daicylglycerol (Saureus) + 1.27 LL-2,6-Diaminoheptanedioate + 0.01 SA Free Fatty Acids + 0.38 N-Acetyl-D-glucosamine + 1.22 N-Acetyl-D-glucosamine 1-phosphate + 6.6 L-Alanine + 3.11 AMP + 3.88 L-Arginine + 4.48 L-Asparagine + 4.48 L-Aspartate + 20000 ATP + 2.51 Cardiolipin (Saureus) + 2.2 CMP + 0.79 L-Cysteine + 0.76 dAMP + 0.53 dCMP + 0.012068 Diglucosyl-diacylglycerol (SA) 2 + 0.6 dGMP + 0.73 dTMP + 0.23 D-Glucosamine 1-phosphate + 5.3 Glucosyl Phosphoglycerol (SA) + 8.72 L-Glutamine + 9.68 L-Glutamate + 3.51 Glycine + 4.01 GMP + 20000 H2O + 1.45 L-Histidine + 4.06 L-Isoleucine + 5.21 L-Leucine + 5.45 L-Lysine + 1.94 L-Methionine + 0.01 Phosphatidylalanine_SA2 + 0.89 Phosphatidylethanolamine (Saureus) + 2.31 Phosphatidylglycerol (Saureus) + 0.01 Phosphatidylglycine_SA2 + 3.33 L-Phenylalanine + 0.01 Phosphatidylleucine_SA2 + 0.15 Phosphatidyllysine_SA2 + 2.12 L-Proline + 0.01 Putrescine + 2.6 L-Serine + 0.01 Spermidine + 2.86 minor teichoic acid (acetylgalactosamine glucose phosphate, n=30) + 2.54 L-Threonine + 1.27 L-Tryptophan + 2.3 L-Tyrosine + 1.78 UDP-N-acetylmuramate + 2.39 UMP + 4.12 L-Valine → 20000 ADP + 20000 H+ + 20000 Phosphate  (cytosol) Closed in the default model.

9. SA biomass 6 without ions
   0.42 1,2-Daicylglycerol (Saureus) + 1.27 LL-2,6-Diaminoheptanedioate + 0.01 SA Free Fatty Acids + 0.38 N-Acetyl-D-glucosamine + 1.22 N-Acetyl-D-glucosamine 1-phosphate + 6.6 L-Alanine + 3.11 AMP + 3.88 L-Arginine + 4.48 L-Asparagine + 4.48 L-Aspartate + 20000 ATP + 2.51 Cardiolipin (Saureus) + 2.2 CMP + 0.79 L-Cysteine + 0.76 dAMP + 0.53 dCMP + 0.012068 Diglucosyl-diacylglycerol (SA) 2 + 0.6 dGMP + 0.73 dTMP + 0.23 D-Glucosamine 1-phosphate + 5.3 Glucosyl Phosphoglycerol (SA) + 8.72 L-Glutamine + 9.68 L-Glutamate + 3.51 Glycine + 4.01 GMP + 20000 H2O + 0.01 Heme O + 1.45 L-Histidine + 4.06 L-Isoleucine + 5.21 L-Leucine + 5.45 L-Lysine + 1.94 L-Methionine + 0.01 Phosphatidylalanine_SA2 + 0.89 Phosphatidylethanolamine (Saureus) + 2.31 Phosphatidylglycerol (Saureus) + 0.01 Phosphatidylglycine_SA2 + 3.33 L-Phenylalanine + 0.01 Phosphatidylleucine_SA2 + 0.15 Phosphatidyllysine_SA2 + 2.12 L-Proline + 0.01 Putrescine + 2.6 L-Serine + 0.01 Siroheme + 0.01 Spermidine + 2.86 minor teichoic acid (acetylgalactosamine glucose phosphate, n=30) + 2.54 L-Threonine + 1.27 L-Tryptophan + 2.3 L-Tyrosine + 1.78 UDP-N-acetylmuramate + 2.39 UMP + 4.12 L-Valine → 20000 ADP + 20000 H+ + 20000 Phosphate  (cytosol) Closed in the default model.

10. SA biomass 5 without ions
   0.42 1,2-Daicylglycerol (Saureus) + 1.27 LL-2,6-Diaminoheptanedioate + 0.01 SA Free Fatty Acids + 0.38 N-Acetyl-D-glucosamine + 1.22 N-Acetyl-D-glucosamine 1-phosphate + 6.6 L-Alanine + 3.11 AMP + 3.88 L-Arginine + 4.48 L-Asparagine + 4.48 L-Aspartate + 20000 ATP + 2.51 Cardiolipin (Saureus) + 2.2 CMP + 0.79 L-Cysteine + 0.76 dAMP + 0.53 dCMP + 0.012068 Diglucosyl-diacylglycerol (SA) 2 + 0.6 dGMP + 0.73 dTMP + 0.23 D-Glucosamine 1-phosphate + 5.3 Glucosyl Phosphoglycerol (SA) + 8.72 L-Glutamine + 9.68 L-Glutamate + 3.51 Glycine + 4.01 GMP + 20000 H2O + 1.45 L-Histidine + 4.06 L-Isoleucine + 5.21 L-Leucine + 5.45 L-Lysine + 1.94 L-Methionine + 0.01 Phosphatidylalanine_SA2 + 0.89 Phosphatidylethanolamine (Saureus) + 2.31 Phosphatidylglycerol (Saureus) + 0.01 Phosphatidylglycine_SA2 + 3.33 L-Phenylalanine + 0.01 Phosphatidylleucine_SA2 + 0.15 Phosphatidyllysine_SA2 + 2.12 L-Proline + 2.6 L-Serine + 2.86 minor teichoic acid (acetylgalactosamine glucose phosphate, n=30) + 2.54 L-Threonine + 1.27 L-Tryptophan + 2.3 L-Tyrosine + 1.78 UDP-N-acetylmuramate + 2.39 UMP + 4.12 L-Valine → 20000 ADP + 20000 H+ + 20000 Phosphate  (cytosol) Closed in the default model.

11. SA biomass 2 without ions or DGDG
   0.42 1,2-Diacylglycerol (E.coli) + 1.27 LL-2,6-Diaminoheptanedioate + 0.01 SA Free Fatty Acids + 0.38 N-Acetyl-D-glucosamine + 1.22 N-Acetyl-D-glucosamine 1-phosphate + 6.6 L-Alanine + 3.11 AMP + 3.88 L-Arginine + 4.48 L-Asparagine + 4.48 L-Aspartate + 20 ATP + 2.51 Cardiolipin (Ecoli) + 2.2 CMP + 0.79 L-Cysteine + 0.76 dAMP + 0.53 dCMP + 0.6 dGMP + 0.73 dTMP + 0.23 D-Glucosamine 1-phosphate + 0.38 D-Glucose + 5.3 Glucosyl Phosphoglycerol (SA) + 8.72 L-Glutamine + 9.68 L-Glutamate + 3.51 Glycine + 4.01 GMP + 20 H2O + 1.45 L-Histidine + 4.06 L-Isoleucine + 5.21 L-Leucine + 5.45 L-Lysine + 1.94 L-Methionine + 0.01 Phosphatidylananine_SA + 0.89 Phosphatidylethanolamine (ecoli) + 2.31 Phosphatidylglycerol (Ecoli) + 0.01 Phosphatidylglycine_SA + 3.33 L-Phenylalanine + 0.01 Phosphatidylleucine_SA + 0.15 Phosphatidyllysine_SA + 2.12 L-Proline + 2.6 L-Serine + 2.86 minor teichoic acid (acetylgalactosamine glucose phosphate, n=30) + 2.54 L-Threonine + 1.27 L-Tryptophan + 2.3 L-Tyrosine + 1.78 UDP-N-acetylmuramate + 2.39 UMP + 4.12 L-Valine → 20 ADP + 20 H+ + 20 Phosphate  (cytosol) Closed in the default model.

12. SA biomass 2 without ions
   0.42 1,2-Diacylglycerol (E.coli) + 1.27 LL-2,6-Diaminoheptanedioate + 0.6 Diglucosyl Diglyceride (SA) + 0.01 SA Free Fatty Acids + 0.38 N-Acetyl-D-glucosamine + 1.22 N-Acetyl-D-glucosamine 1-phosphate + 6.6 L-Alanine + 3.11 AMP + 3.88 L-Arginine + 4.48 L-Asparagine + 4.48 L-Aspartate + 20 ATP + 2.51 Cardiolipin (Ecoli) + 2.2 CMP + 0.79 L-Cysteine + 0.76 dAMP + 0.53 dCMP + 0.6 dGMP + 0.73 dTMP + 0.23 D-Glucosamine 1-phosphate + 0.38 D-Glucose + 5.3 Glucosyl Phosphoglycerol (SA) + 8.72 L-Glutamine + 9.68 L-Glutamate + 3.51 Glycine + 4.01 GMP + 20 H2O + 1.45 L-Histidine + 4.06 L-Isoleucine + 5.21 L-Leucine + 5.45 L-Lysine + 1.94 L-Methionine + 0.01 Phosphatidylananine_SA + 0.89 Phosphatidylethanolamine (ecoli) + 2.31 Phosphatidylglycerol (Ecoli) + 0.01 Phosphatidylglycine_SA + 3.33 L-Phenylalanine + 0.01 Phosphatidylleucine_SA + 0.15 Phosphatidyllysine_SA + 2.12 L-Proline + 2.6 L-Serine + 2.86 minor teichoic acid (acetylgalactosamine glucose phosphate, n=30) + 2.54 L-Threonine + 1.27 L-Tryptophan + 2.3 L-Tyrosine + 1.78 UDP-N-acetylmuramate + 2.39 UMP + 4.12 L-Valine → 20 ADP + 20 H+ + 20 Phosphate  (cytosol) Closed in the default model.

13. SA biomass 8 without ions
   0.01 10-Formyltetrahydrofolate + 0.42 1,2-Daicylglycerol (Saureus) + 1.27 LL-2,6-Diaminoheptanedioate + 0.01 SA Free Fatty Acids + 0.38 N-Acetyl-D-glucosamine + 1.22 N-Acetyl-D-glucosamine 1-phosphate + 6.6 L-Alanine + 3.11 AMP + 3.88 L-Arginine + 4.48 L-Asparagine + 4.48 L-Aspartate + 20000 ATP + 2.51 Cardiolipin (Saureus) + 2.2 CMP + 0.79 L-Cysteine + 0.76 dAMP + 0.53 dCMP + 0.012068 Diglucosyl-diacylglycerol (SA) 2 + 0.6 dGMP + 0.73 dTMP + 0.01 Flavin adenine dinucleotide oxidized + 0.23 D-Glucosamine 1-phosphate + 5.3 Glucosyl Phosphoglycerol (SA) + 8.72 L-Glutamine + 9.68 L-Glutamate + 3.51 Glycine + 4.01 GMP + 20000 H2O + 0.01 Heme O + 1.45 L-Histidine + 4.06 L-Isoleucine + 5.21 L-Leucine + 5.45 L-Lysine + 1.94 L-Methionine + 0.01 5,10-Methylenetetrahydrofolate + 0.01 Nicotinamide adenine dinucleotide + 0.01 Nicotinamide adenine dinucleotide phosphate + 0.01 Phosphatidylalanine_SA2 + 0.89 Phosphatidylethanolamine (Saureus) + 2.31 Phosphatidylglycerol (Saureus) + 0.01 Phosphatidylglycine_SA2 + 3.33 L-Phenylalanine + 0.01 Phosphatidylleucine_SA2 + 0.15 Phosphatidyllysine_SA2 + 2.12 L-Proline + 0.01 Putrescine + 2.6 L-Serine + 0.01 Siroheme + 0.01 Spermidine + 2.86 minor teichoic acid (acetylgalactosamine glucose phosphate, n=30) + 0.01 5,6,7,8-Tetrahydrofolate + 0.01 Thiamin + 2.54 L-Threonine + 1.27 L-Tryptophan + 2.3 L-Tyrosine + 1.78 UDP-N-acetylmuramate + 2.39 UMP + 4.12 L-Valine → 20000 ADP + 20000 H+ + 20000 Phosphate  (cytosol)

14. b-ketoacyl synthetase (C20:0)
   Acetyl-CoA + 26 H+ + 9 Malonyl-CoA + 18 Nicotinamide adenine dinucleotide phosphate - reduced → 9 CO2 + 10 Coenzyme A + Fatty Acid (C20:0) + 8 H2O + 18 Nicotinamide adenine dinucleotide phosphate  (cytosol)

15. D-sorbitol dehydrogenase (R)
   Nicotinamide adenine dinucleotide + D-Sorbitol ⇌ D-Fructose + H+ + Nicotinamide adenine dinucleotide - reduced  (cytosol)

16. spectinomycin 3"-adenylyltransferase
   Spectinomycin + ATP + H+ → 3''-Adenylylspectinomycin + Diphosphate  (cytosol)

17. acetohydroxy acid isomeroreductase
   (S)-2-Acetolactate + H+ + Nicotinamide adenine dinucleotide phosphate - reduced → (R)-2,3-Dihydroxy-3-methylbutanoate + Nicotinamide adenine dinucleotide phosphate  (cytosol)

18. Diacylglycerol kinase
   0.02 1,2-Daicylglycerol (Saureus) + ATP → ADP + H+ + 0.02 phosphatidate (Saureus)  (cytosol)

19. SA biomass only amino acids
   6.6 L-Alanine + 3.88 L-Arginine + 4.48 L-Asparagine + 4.48 L-Aspartate + 0.79 L-Cysteine + 8.72 L-Glutamine + 8.72 L-Glutamate + 3.51 Glycine + 1.45 L-Histidine + 4.06 L-Isoleucine + 5.21 L-Leucine + 5.45 L-Lysine + 1.94 L-Methionine + 3.33 L-Phenylalanine + 2.12 L-Proline + 2.6 L-Serine + 2.54 L-Threonine + 1.27 L-Tryptophan + 2.3 L-Tyrosine + 4.12 L-Valine → H2O  (cytosol) Closed in the default model.

20. Hydroxymethylglutaryl CoA synthase (ir)
   Acetoacetyl-CoA + Acetyl-CoA + H2O → Coenzyme A + H+ + Hydroxymethylglutaryl-CoA  (cytosol)

21. Hydroxymethylglutaryl CoA reductase (ir)
   2 H+ + Hydroxymethylglutaryl-CoA + 2 Nicotinamide adenine dinucleotide phosphate - reduced → Coenzyme A + (R)-Mevalonate + 2 Nicotinamide adenine dinucleotide phosphate  (cytosol)

22. ketol-acid reductoisomerase (2-Aceto-2-hydroxybutanoate)
   (S)-2-Aceto-2-hydroxybutanoate + H+ + Nicotinamide adenine dinucleotide phosphate - reduced → (R)-2,3-Dihydroxy-3-methylpentanoate + Nicotinamide adenine dinucleotide phosphate  (cytosol)

23. _1-(5-phosphoribosyl)-5-[(5-phosphoribosylamino)methylideneamino)imidazole-4-carboxamide isomerase (irreversible)
   1-(5-Phosphoribosyl)-5-[(5-phosphoribosylamino)methylideneamino]imidazole-4-carboxamide → 5-[(5-phospho-1-deoxyribulos-1-ylamino)methylideneamino]-1-(5-phosphoribosyl)imidazole-4-carboxamide  (cytosol)

24. L-serine deaminase (rev)
   L-Serine → Ammonium + Pyruvate  (cytosol)

25. S Aureus Biomass based on B Subtilis precursors
   1241 3-Phospho-D-glycerate + 2097 Acetyl-CoA + 1236 2-Oxoglutarate + 35115 ATP + 397 D-Erythrose 4-phosphate + 428 Glyceraldehyde 3-phosphate + 712 D-Glucose 6-phosphate + 542 Glycine + 14405 Nicotinamide adenine dinucleotide phosphate - reduced + 8066 Ammonium + 1785 Oxaloacetate + 642 Phosphoenolpyruvate + 1640 Phosphate + 2994 Pyruvate + 445 alpha-D-Ribose 5-phosphate + 262 L-Serine + 195 Sulfate → 2852 CO2 + 3015 Nicotinamide adenine dinucleotide - reduced  (cytosol) Closed in the default model.

26. _3-dehydroquinate dehydratase
   3-Dehydroquinate ⇌ 3-Dehydroshikimate + H2O  (cytosol)

27. b-ketoacyl synthetase (Anteiso-C19:0)
   2-Methylbutanoyl-CoA + 20 H+ + 7 Malonyl-CoA + 14 Nicotinamide adenine dinucleotide phosphate - reduced → 7 CO2 + 8 Coenzyme A + Fatty Acid (Anteiso-C19:0) + 6 H2O + 14 Nicotinamide adenine dinucleotide phosphate  (cytosol)

28. uracil phosphoribosyltransferase (r)
   5-Phospho-alpha-D-ribose 1-diphosphate + Uracil ⇌ Diphosphate + UMP  (cytosol)

29. SA biomass only nucleutides
   3.11 AMP + 2.2 CMP + 0.76 dAMP + 0.53 dCMP + 0.6 dGMP + 0.73 dTMP + 4.01 GMP + 2.39 UMP → H2O  (cytosol) Closed in the default model.

30. NAD(P)H-flavin oxidoreductase
   Reduced FMN + Nicotinamide adenine dinucleotide phosphate → FMN + H+ + Nicotinamide adenine dinucleotide phosphate - reduced  (cytosol)

31. adenylosuccinate lyase
   N6-(1,2-Dicarboxyethyl)-AMP → AMP + Fumarate  (cytosol)

32. glycerol techoic acid synthesis (D-ala, n=25)
   N-Acetyl-D-glucosamine + 25 D-Alanine + 25 ATP + 25 CDPglycerol + UDP-N-acetyl-D-mannosamine → 25 AMP + 25 CMP + glycerol teichoic acid (n=25), unlinked, D-ala substituted + 26 H+ + 25 Diphosphate + UDP  (cytosol)

33. acyl-CoA dehydrogenase (dodecanoyl-CoA)
   Dodecanoyl-CoA (n-C12:0CoA) + Nicotinamide adenine dinucleotide ⇌ trans-Dodec-2-enoyl-CoA + H+ + Nicotinamide adenine dinucleotide - reduced  (cytosol)

34. Free Fatty Acid composition for SA
   7.7 Fatty acid (Iso-C17:0) + 18.1 Fatty acid (Anteiso-C17:0) + 19.3 Fatty acid (Iso-C15:0) + 32.7 Fatty acid (Anteiso-C15:0) + 4.7 Fatty acid (iso-C16:0) + 10.1 Hexadecanoate (n-C16:0) → SA Free Fatty Acids  (cytosol)

35. SA biomass 2 lipids only
   0.42 1,2-Diacylglycerol (E.coli) + 0.6 Diglucosyl Diglyceride (SA) + 0.01 SA Free Fatty Acids + 2.51 Cardiolipin (Ecoli) + 0.01 Phosphatidylananine_SA + 0.89 Phosphatidylethanolamine (ecoli) + 2.31 Phosphatidylglycerol (Ecoli) + 0.01 Phosphatidylglycine_SA + 0.01 Phosphatidylleucine_SA + 0.15 Phosphatidyllysine_SA → H2O  (cytosol) Closed in the default model.

36. acyl-CoA dehydrogenase (decanoyl-CoA), EC 1.3.99.3
   Decanoyl-CoA (n-C10:0CoA) + Nicotinamide adenine dinucleotide ⇌ trans-Dec-2-enoyl-CoA + H+ + Nicotinamide adenine dinucleotide - reduced  (cytosol)

37. streptomycin 3"-adenylyltransferase
   Streptomycin + ATP + H+ → 3"-Adenylylstreptomycin + Diphosphate  (cytosol)

38. NAPRTase (rev)
   H+ + Nicotinate + 5-Phospho-alpha-D-ribose 1-diphosphate ⇌ Nicotinate D-ribonucleotide + Diphosphate  (cytosol)

39. glycerol teichoic acid synthesis (no sub, n=25)
   N-Acetyl-D-glucosamine + 25 CDPglycerol + UDP-N-acetyl-D-mannosamine → 25 CMP + glycerol teichoic acid (n=25), unlinked, unsubstituted + 26 H+ + UDP  (cytosol)

40. maltose O-acetyltransferase
   Acetyl-CoA + Maltose → Acetyl-maltose + Coenzyme A  (cytosol)

41. NALN6
   2-Amino-3-phosphonopropanoate + N-Acetyl-L-2-amino-6-oxopimelate → 3-Phosphonopyruvate + N6-Acetyl-LL-2,6-diaminoheptanedioate  (cytosol)

42. _4-Methyl-2-oxopentanoate:lipoamide oxidoreductase(decarboxylating and acceptor-2-methylpropanoylating), EC 1.2.4.4
   4-Methyl-2-oxopentanoate + H+ + Lipoamide ⇌ S-(3-Methylbutanoyl)-dihydrolipoamide + CO2  (cytosol)

43. beta-fructofuranosidase
   H2O + Sucrose 6-phosphate → D-Fructose + D-Glucose 6-phosphate  (cytosol)

44. glutamate dehydrogenase (NAD)
   L-Glutamate + H2O + Nicotinamide adenine dinucleotide → 2-Oxoglutarate + H+ + Nicotinamide adenine dinucleotide - reduced + Ammonium  (cytosol)

45. dethiobiotin synthase
   ATP + CO2 + 7,8-Diaminononanoate ⇌ ADP + Dethiobiotin + 3 H+ + Phosphate  (cytosol)

46. formate dehydrogenase
   Formate + Nicotinamide adenine dinucleotide → CO2 + Nicotinamide adenine dinucleotide - reduced  (cytosol)

47. Cardiolipin Synthase (Saureus)
   0.04 Phosphatidylglycerol (Saureus) ⇌ 0.02 Cardiolipin (Saureus) + Glycerol  (cytosol)

48. glycerol kinase (reversible)
   ATP + Glycerol → ADP + Glycerol 3-phosphate + H+  (cytosol)

49. Phosphatidylglycerol synthase (Saureus)
   0.02 CDPdiacylglycerol (Saureus) + Glycerol 3-phosphate ⇌ CMP + H+ + 0.02 Phosphatidylglycerophosphate (Saureus)  (cytosol)

50. Phosphatidylglycerol phosphate phosphatase (Saureus)
   H2O + 0.02 Phosphatidylglycerophosphate (Saureus) → 0.02 Phosphatidylglycerol (Saureus) + Phosphate  (cytosol)